Lysine metabolism in Saccharomyces cerevisiae S288C
Subsystem of Model Exported from COBRA Toolbox (hongzhonglu/yeast_GEM_multi_omics_analysis), a genome-scale metabolic model of Saccharomyces cerevisiae S288C. It holds 8 reactions and 13 genes.

- 2-oxoadipic acid + L-glutamate <-> 2-oxoglutarate + L-2-aminoadipate in the cytoplasm. 2-aminoadipate transaminase, encoded by YER152C or ARO8 [YGL202W] or BNA3 [YJL060W].
- ATP + H+ + L-2-aminoadipate + NADPH -> AMP + diphosphate + L-allysine + NADP(+) in the cytoplasm. L-aminoadipate-semialdehyde dehydrogenase (NADPH), encoded by LYS2 [YBR115C] and LYS5 [YGL154C].
- H+ + L-allysine + L-glutamate + NADPH -> H2O + L-saccharopine + NADP(+) in the cytoplasm. saccharopine dehydrogenase (NADP, L-glutamate forming), encoded by LYS9 [YNR050C].
- H2O + L-saccharopine + NAD -> 2-oxoglutarate + H+ + L-lysine + NADH in the cytoplasm. saccharopine dehydrogenase (NAD, L-lysine forming), encoded by LYS1 [YIR034C].
- homocitrate <-> but-1-ene-1,2,4-tricarboxylic acid + H2O in the cytoplasm. 2-methylcitrate dehydratase, encoded by LYS4 [YDR234W]. MetaNetX ID curated (PR #220)
- but-1-ene-1,2,4-tricarboxylic acid + H2O <-> homoisocitrate in the cytoplasm. homoacontinate hydratase, encoded by ACO2 [YJL200C] or LYS4 [YDR234W].
- homoisocitrate + NAD -> 2-oxoadipic acid + CO2 + NADH in the cytoplasm. homoisocitrate dehydrogenase, encoded by LYS12 [YIL094C]. model.S(606,430) curated (PR #222)
- S-adenosyl-L-methionine + L-lysine-[histone] <-> H+ + S-adenosyl-L-homocysteine + N6-methyl-L-lysine-[histone] in the cytoplasm. S-Adenosyl-L-methionine:histone-L-lysine N6-methyltransferase, encoded by SET1 [YHR119W] or DOT1 [YDR440W] or SET2 [YJL168C]. added after new annotation (PR #142)

Genes: YER152C, ARO8, BNA3, LYS4, ACO2, LYS12, LYS2, LYS5, LYS1, LYS9, SET1, DOT1, SET2